Path2Models BMID000000140364: Biosynthesis of unsaturated fatty acids
Organism: Actinobacillus succinogenes (strain ATCC 55618 / 130Z)
11 reactions and 11 genes.
The model assigns no subsystems; reactions are grouped by the KEGG pathway of their KEGG reaction, so a group may be only a fragment of its pathway. Arrows are two-way because the pipeline did not curate directions.

1. R07765 (MNXR1839_i), EC 1.3.1.93
   H(+) + NADH(2-) + (2E)-Octadecenoyl-[acp] <-> Octadecanoyl-[acyl-carrier protein] + NAD(+)  (intracellular)
   Genes: Asuc_1067 or Asuc_1529 or Asuc_1658
   KEGG R07765

2. R07764 (MNXR148_i), EC 4.2.1.134
   H2O + (2E)-Octadecenoyl-[acp] <-> 3-Hydroxyoctadecanoyl-[acp]  (intracellular)
   Genes: Asuc_1895
   KEGG R07764

3. R07763 (MNXR192_i), EC 1.1.1.100
   H(+) + 3-Oxostearoyl-[acp] + NADPH <-> 3-Hydroxyoctadecanoyl-[acp] + NADP(+)  (intracellular)
   Genes: Asuc_2001
   KEGG R07763

4. R07759 (MNXR60504_i), EC 1.1.1.-, 1.1.1.211, 1.1.1.330
   H(+) + 3-oxooctadecanoyl-CoA(4-) + NADPH <-> 3-hydroxyoctadecanoyl-CoA(4-) + NADP(+)  (intracellular)
   Genes: Asuc_2001
   KEGG R07759

5. R07762 (MNXR36453_i), EC 2.3.1.179, 2.3.1.199, 2.3.1.41
   CO(2) + 3-Oxostearoyl-[acp] + holo-[acyl-carrier protein] <-> carboxyacetyl-[acyl-carrier protein] + palmitoyl-[acyl-carrier protein]  (intracellular)
   Genes: Asuc_0888
   KEGG R07762

6. Palmitoyl-CoA hydrolase (MNXR1988_i), EC 3.1.2.2, 3.1.2.22
   H2O + palmitoyl-CoA <-> H(+) + palmitate + CoA  (intracellular)
   Genes: Asuc_0881 or Asuc_1095 or Asuc_1110 or MetaCyc_GHDX_680_MONOMER
   KEGG R01274

7. Stearoyl-CoA hydrolase (MNXR1990_i), EC 3.1.2.2, 3.1.2.20
   H2O + stearoyl-CoA(4-) <-> H(+) + CoA + stearate  (intracellular)
   Genes: Asuc_1095
   KEGG R08174

8. Oleoyl-CoA hydrolase (MNXR1991_i), EC 3.1.2.-, 3.1.2.2, 3.1.2.20
   H2O + oleoyl-CoA(4-) <-> H(+) + CoA + oleate  (intracellular)
   Genes: Asuc_1095
   KEGG R08176

9. R08182 (MNXR60684_i), EC 3.1.2.2
   H(+) + CoA + all-cis-icosa-8,11,14-trienoate <-> dihomo γ-linolenoyl-CoA + H2O  (intracellular)
   Genes: MetaCyc_GHDX_1158_MONOMER
   KEGG R08182

10. Icosanoyl-CoA hydrolase (MNXR17903_i), EC 3.1.2.2
   H(+) + CoA + arachidate <-> icosanoyl-CoA(4-) + H2O  (intracellular)
   Genes: MetaCyc_GHDX_1158_MONOMER
   KEGG R08175

11. R08179 (MNXR60682_i), EC 3.1.2.2
   H(+) + CoA + all-cis-5,8,11,14,17-icosapentaenoate <-> eicosapentaenoyl-CoA + H2O  (intracellular)
   Genes: MetaCyc_GHDX_1158_MONOMER
   KEGG R08179

Genes: Asuc_1067, Asuc_1529, Asuc_1658, Asuc_1895, Asuc_2001, Asuc_0888, Asuc_0881, Asuc_1095, Asuc_1110, MetaCyc_GHDX_680_MONOMER, MetaCyc_GHDX_1158_MONOMER